One subsystem of MGYG000311145.gff (ParkinsonLab/ChickenGIT_modeling), a genome-scale metabolic model of an organism or community that the file does not name: 3 reactions and 1 gene.

reaction | equation | compartment | EC | gene rule | PMID
3-oxoadipate:NAD+ oxidoreductase | H+ + NADH + Maleylacetate → NAD + 3-Oxoadipate | cytosol | 1.3.1.32 | MGYG000311145_19_13905_15338 | -
3-oxoadipate:NADP+ oxidoreductase | H+ + NADPH + Maleylacetate → NADP + 3-Oxoadipate | cytosol | 1.3.1.32 | MGYG000311145_19_13905_15338 | -
maleylacetate reductase | H+ + NADH + 5-Methylmaleylacetate → NAD + 2-Methyl-3-oxoadipate | cytosol | 1.3.1.32 | MGYG000311145_19_13905_15338 | -

Subsystem: 3,4,6-trichlorocatechol degradation